One subsystem of KpSC_pan_metabolic_model_v2 (lazzarigioele/paper_gempipe), a genome-scale metabolic model of Klebsiella pneumoniae subsp. pneumoniae MGH 78578: 369 reactions and 300 genes (part 1 of 3).
The model file names no subsystems; reactions are grouped by the subsystem or pathway that their identifiers have in BiGG, VMH, KEGG or MetaCyc, so a group may be only a fragment of its pathway.

- 1,2-Diacyl-sn-glycerol (didodecanoyl, n-C12:0) [periplasm] => 1,2-Diacyl-sn-glycerol (didodecanoyl, n-C12:0) [cytosol]. 1,2 diacylglycerol transport via flipping (periplasm to cytoplasm, n-C12:0), no gene assigned.
- 1,2-Diacyl-sn-glycerol (ditetradecanoyl, n-C14:0) [periplasm] => 1,2-Diacyl-sn-glycerol (ditetradecanoyl, n-C14:0) [cytosol]. 1,2 diacylglycerol transport via flipping (periplasm to cytoplasm, n-C14:0), no gene assigned.
- 1,2-Diacyl-sn-glycerol (ditetradec-7-enoyl, n-C14:1) [periplasm] => 1,2-Diacyl-sn-glycerol (ditetradec-7-enoyl, n-C14:1) [cytosol]. 1,2 diacylglycerol transport via flipping (periplasm to cytoplasm, n-C14:1), no gene assigned.
- 1,2-Diacyl-sn-glycerol (dihexadecanoyl, n-C16:0) [periplasm] => 1,2-Diacyl-sn-glycerol (dihexadecanoyl, n-C16:0) [cytosol]. 1,2 diacylglycerol transport via flipping (periplasm to cytoplasm, n-C16:0), no gene assigned.
- 1,2-Diacyl-sn-glycerol (dihexadec-9-enoyl, n-C16:1) [periplasm] => 1,2-Diacyl-sn-glycerol (dihexadec-9-enoyl, n-C16:1) [cytosol]. 1,2 diacylglycerol transport via flipping (periplasm to cytoplasm, n-C16:1), no gene assigned.
- 1,2-Diacyl-sn-glycerol (dioctadecanoyl, n-C18:0) [periplasm] => 1,2-Diacyl-sn-glycerol (dioctadecanoyl, n-C18:0) [cytosol]. 1,2 diacylglycerol transport via flipping (periplasm to cytoplasm, n-C18:0), no gene assigned.
- 1,2-Diacyl-sn-glycerol (dioctadec-11-enoyl, n-C18:1) [periplasm] => 1,2-Diacyl-sn-glycerol (dioctadec-11-enoyl, n-C18:1) [cytosol]. 1,2 diacylglycerol transport via flipping (periplasm to cytoplasm, n-C18:1), no gene assigned.
- 1,3-Propanediol [periplasm] <=> 1,3-Propanediol [cytosol]. 1,3-propanediol transporter (facilitated diffusion, periplasm), no gene assigned.
- 1,4-alpha-D-glucan [periplasm] + ATP [cytosol] + H2O [cytosol] => 1,4-alpha-D-glucan [cytosol] + ADP [cytosol] + H+ [cytosol] + Phosphate [cytosol]. 1,4-alpha-D-glucan transport via ABC system (periplasm), encoded by malE [KPN_04423] and malG [KPN_04421] and malK [KPN_04424] and malF [KPN_04422].
- 2,3-diaminopropionate [periplasm] + H+ [periplasm] => 2,3-diaminopropionate [cytosol] + H+ [cytosol]. 2,3-diaminopropionate transport in via proton symport, no gene assigned.
- 2-dodecanoyl-sn-glycerol 3-phosphate [periplasm] => 2-dodecanoyl-sn-glycerol 3-phosphate [cytosol]. 2-Acyl-sn-glycero-3-phosphatidate (n-C12:0) transporter via facilitated diffusion (periplasm), encoded by ygeD [KPN_03244].
- 2-tetradecanoyl-sn-glycerol 3-phosphate [periplasm] => 2-tetradecanoyl-sn-glycerol 3-phosphate [cytosol]. 2-Acyl-sn-glycero-3-phosphatidate (n-C14:0) transporter via facilitated diffusion (periplasm), encoded by ygeD [KPN_03244].
- 2-tetradec-7-enoyl-sn-glycerol 3-phosphate [periplasm] => 2-tetradec-7-enoyl-sn-glycerol 3-phosphate [cytosol]. 2-Acyl-sn-glycero-3-phosphatidate (n-C14:1) transporter via facilitated diffusion (periplasm), encoded by ygeD [KPN_03244].
- 2-hexadecanoyl-sn-glycerol 3-phosphate [periplasm] => 2-hexadecanoyl-sn-glycerol 3-phosphate [cytosol]. 2-Acyl-sn-glycero-3-phosphatidate (n-C16:0) transporter via facilitated diffusion (periplasm), encoded by ygeD [KPN_03244].
- 2-hexadec-9-enoyl-sn-glycerol 3-phosphate [periplasm] => 2-hexadec-9-enoyl-sn-glycerol 3-phosphate [cytosol]. 2-Acyl-sn-glycero-3-phosphatidate (n-C16:1) transporter via facilitated diffusion (periplasm), encoded by ygeD [KPN_03244].
- 2-octadecanoyl-sn-glycerol 3-phosphate [periplasm] => 2-octadecanoyl-sn-glycerol 3-phosphate [cytosol]. 2-Acyl-sn-glycero-3-phosphatidate (n-C18:0) transporter via facilitated diffusion (periplasm), encoded by ygeD [KPN_03244].
- 2-octadec-11-enoyl-sn-glycerol 3-phosphate [periplasm] => 2-octadec-11-enoyl-sn-glycerol 3-phosphate [cytosol]. 2-Acyl-sn-glycero-3-phosphatidate (n-C18:1) transporter via facilitated diffusion (periplasm), encoded by ygeD [KPN_03244].
- 2-Acyl-sn-glycero-3-phosphoethanolamine (n-C12:0) [periplasm] => 2-Acyl-sn-glycero-3-phosphoethanolamine (n-C12:0) [cytosol]. 2-Acyl-sn-glycero-3-phosphoethanolamine (n-C12:0) transporter via facilitated diffusion (periplasm), encoded by ygeD [KPN_03244].
- 2-Acyl-sn-glycero-3-phosphoethanolamine (n-C14:0) [periplasm] => 2-Acyl-sn-glycero-3-phosphoethanolamine (n-C14:0) [cytosol]. 2-Acyl-sn-glycero-3-phosphoethanolamine (n-C14:0) transporter via facilitated diffusion (periplasm), encoded by ygeD [KPN_03244].
- 2-Acyl-sn-glycero-3-phosphoethanolamine (n-C14:1) [periplasm] => 2-Acyl-sn-glycero-3-phosphoethanolamine (n-C14:1) [cytosol]. 2-Acyl-sn-glycero-3-phosphoethanolamine (n-C14:1) transporter via facilitated diffusion (periplasm), encoded by ygeD [KPN_03244].
- 2-Acyl-sn-glycero-3-phosphoethanolamine (n-C16:0) [periplasm] => 2-Acyl-sn-glycero-3-phosphoethanolamine (n-C16:0) [cytosol]. 2-Acyl-sn-glycero-3-phosphoethanolamine (n-C16:0) transporter via facilitated diffusion (periplasm), encoded by ygeD [KPN_03244].
- 2-Acyl-sn-glycero-3-phosphoethanolamine (n-C16:1) [periplasm] => 2-Acyl-sn-glycero-3-phosphoethanolamine (n-C16:1) [cytosol]. 2-Acyl-sn-glycero-3-phosphoethanolamine (n-C16:1) transporter via facilitated diffusion (periplasm), encoded by ygeD [KPN_03244].
- 2-Acyl-sn-glycero-3-phosphoethanolamine (n-C18:0) [periplasm] => 2-Acyl-sn-glycero-3-phosphoethanolamine (n-C18:0) [cytosol]. 2-Acyl-sn-glycero-3-phosphoethanolamine (n-C18:0) transporter via facilitated diffusion (periplasm), encoded by ygeD [KPN_03244].
- 2-Acyl-sn-glycero-3-phosphoethanolamine (n-C18:1) [periplasm] => 2-Acyl-sn-glycero-3-phosphoethanolamine (n-C18:1) [cytosol]. 2-Acyl-sn-glycero-3-phosphoethanolamine (n-C18:1) transporter via facilitated diffusion (periplasm), encoded by ygeD [KPN_03244].
- 2-Acyl-sn-glycero-3-phosphoglycerol (n-C12:0) [periplasm] => 2-Acyl-sn-glycero-3-phosphoglycerol (n-C12:0) [cytosol]. 2-Acyl-sn-glycero-3-phosphoglycerol (n-C12:0) transporter via facilitated diffusion (periplasm), encoded by ygeD [KPN_03244].
- 2-Acyl-sn-glycero-3-phosphoglycerol (n-C14:0) [periplasm] => 2-Acyl-sn-glycero-3-phosphoglycerol (n-C14:0) [cytosol]. 2-Acyl-sn-glycero-3-phosphoglycerol (n-C14:0) transporter via facilitated diffusion (periplasm), encoded by ygeD [KPN_03244].
- 2-Acyl-sn-glycero-3-phosphoglycerol (n-C14:1) [periplasm] => 2-Acyl-sn-glycero-3-phosphoglycerol (n-C14:1) [cytosol]. 2-Acyl-sn-glycero-3-phosphoglycerol (n-C14:1) transporter via facilitated diffusion (periplasm), encoded by ygeD [KPN_03244].
- 2-Acyl-sn-glycero-3-phosphoglycerol (n-C16:0) [periplasm] => 2-Acyl-sn-glycero-3-phosphoglycerol (n-C16:0) [cytosol]. 2-Acyl-sn-glycero-3-phosphoglycerol (n-C16:0) transporter via facilitated diffusion (periplasm), encoded by ygeD [KPN_03244].
- 2-Acyl-sn-glycero-3-phosphoglycerol (n-C16:1) [periplasm] => 2-Acyl-sn-glycero-3-phosphoglycerol (n-C16:1) [cytosol]. 2-Acyl-sn-glycero-3-phosphoglycerol (n-C16:1) transporter via facilitated diffusion (periplasm), encoded by ygeD [KPN_03244].
- 2-Acyl-sn-glycero-3-phosphoglycerol (n-C18:0) [periplasm] => 2-Acyl-sn-glycero-3-phosphoglycerol (n-C18:0) [cytosol]. 2-Acyl-sn-glycero-3-phosphoglycerol (n-C18:0) transporter via facilitated diffusion (periplasm), encoded by ygeD [KPN_03244].
- 2-Acyl-sn-glycero-3-phosphoglycerol (n-C18:1) [periplasm] => 2-Acyl-sn-glycero-3-phosphoglycerol (n-C18:1) [cytosol]. 2-Acyl-sn-glycero-3-phosphoglycerol (n-C18:1) transporter via facilitated diffusion (periplasm), encoded by ygeD [KPN_03244].
- 4-Aminobutanoate [periplasm] + H+ [periplasm] => 4-Aminobutanoate [cytosol] + H+ [cytosol]. 4-aminobutyrate transport in via proton symport (periplasm), encoded by gabP [KPN_00254].
- Acetaldehyde [periplasm] <=> Acetaldehyde [cytosol]. Acetaldehyde reversible transport (periplasm), encoded by KPN_SPONT.
- O-Acetyl-L-serine [cytosol] => O-Acetyl-L-serine [periplasm]. O-Acetyl-L-serine export via facilitated transport, encoded by eamA [KPN_01622] or KPN_00233.
- Acetate [periplasm] + H+ [periplasm] <=> Acetate [cytosol] + H+ [cytosol]. Acetate reversible transport via proton symport (periplasm), encoded by KPN_00011.
- Acetate [periplasm] + Sodium [periplasm] => Acetate [cytosol] + Sodium [cytosol]. Na+/Acetate symport (periplasm), encoded by actP [KPN_04476].
- Adenine [periplasm] + H+ [periplasm] <=> Adenine [cytosol] + H+ [cytosol]. Adenine transport via proton symport (reversible) (periplasm), encoded by yicE [KPN_04013].
- Adenosine [periplasm] + H+ [periplasm] => Adenosine [cytosol] + H+ [cytosol]. Adenosine transport in via proton symport (periplasm), encoded by nupG [KPN_03396] or nupC [KPN_02744].
- Adenosylcobalamin [periplasm] + ATP [cytosol] + H2O [cytosol] => Adenosylcobalamin [cytosol] + ADP [cytosol] + H+ [cytosol] + Phosphate [cytosol]. Adenosylcobalamin transport via ABC system (periplasm), encoded by yadT [KPN_00173] and btuC [KPN_02169] and btuD [KPN_02166].
- 2-Oxoglutarate [periplasm] + H+ [periplasm] <=> 2-Oxoglutarate [cytosol] + H+ [cytosol]. 2-oxoglutarate reversible transport via symport (periplasm), encoded by kgtP [KPN_02910].
- D-Alanyl-D-alanine [periplasm] + ATP [cytosol] + H2O [cytosol] => ADP [cytosol] + D-Alanyl-D-alanine [cytosol] + H+ [cytosol] + Phosphate [cytosol]. D-alanyl-D-alanine (DalaDala) transport via ABC system (periplasm), encoded by dppD [KPN_03896] and dppF [KPN_03895] and dppA [KPN_03899] and dppB [KPN_03898] and dppC [KPN_03897].
- Aerobactin [periplasm] + ATP [cytosol] + H2O [cytosol] => ADP [cytosol] + Aerobactin [cytosol] + H+ [cytosol] + Phosphate [cytosol]. Aerobactin transport via ABC system (periplasm), encoded by fhuC [KPN_00166] and fhuD [KPN_00167] and fhuB [KPN_00168].
- L-Asparagine [periplasm] + H+ [periplasm] <=> L-Asparagine [cytosol] + H+ [cytosol]. L-asparagine reversible transport via proton symport (periplasm), encoded by ansP [KPN_01906].
- Arsenite [cytosol] + ATP [cytosol] + H2O [cytosol] => ADP [cytosol] + Arsenite [periplasm] + H+ [cytosol] + Phosphate [cytosol]. Arsenite efflux via ATP hydrolysis (periplasm) (EC 3.6.3.16), encoded by arsB [KPN_03304].
- L-Aspartate [periplasm] + ATP [cytosol] + H2O [cytosol] => ADP [cytosol] + L-Aspartate [cytosol] + H+ [cytosol] + Phosphate [cytosol]. L-aspartate transport via ABC system (periplasm) (EC 3.6.3.21), encoded by gltL [KPN_00678] and gltJ [KPN_00680] and gltK [KPN_00679] and gltI [KPN_00681].
- L-Aspartate [periplasm] <=> L-Aspartate [cytosol]. L-aspartate uptake via facillitated diffusion, encoded by KPN_02239.
- L-Aspartate [periplasm] + Succinate [cytosol] <=> L-Aspartate [cytosol] + Succinate [periplasm]. Succinate:aspartate antiporter (periplasm), encoded by dcuA [KPN_04528] or dcuB [KPN_04367] or dcuC [KPN_00654].
- 2 H+ [periplasm] + Succinate [periplasm] => 2 H+ [cytosol] + Succinate [cytosol]. Succinate transport via proton symport (2 H) (periplasm), encoded by dctA [KPN_03878].
- H+ [periplasm] + Succinate [cytosol] => H+ [cytosol] + Succinate [periplasm]. Succinate transport out via proton antiport (periplasm), no gene assigned.
- 3 H+ [periplasm] + Succinate [periplasm] => 3 H+ [cytosol] + Succinate [cytosol]. Succintate transport via proton symport (3 H) (periplasm), encoded by dcuA [KPN_04528] or dcuB [KPN_04367] or 16703_7_53_04697.
- Fumarate [periplasm] + Succinate [cytosol] <=> Fumarate [cytosol] + Succinate [periplasm]. Succinate:fumarate antiporter (periplasm), encoded by 16703_7_53_04697 or dcuC [KPN_00654] or dcuA [KPN_04528] or dcuB [KPN_04367].
- Fumarate [periplasm] <=> Fumarate [cytosol]. Fumarate transport via diffusion in (periplasm), encoded by KPN_02239.
- Succinate [cytosol] + L-tartrate [periplasm] <=> Succinate [periplasm] + L-tartrate [cytosol]. Tartrate/succinate antiporter (periplasm), encoded by KPN_01547.
- Succinate [periplasm] <=> Succinate [cytosol]. Succinate transport via diffusion in (periplasm), encoded by KPN_02239.
- L-Malate [periplasm] + Succinate [cytosol] <=> L-Malate [cytosol] + Succinate [periplasm]. Succinate:malate antiporter (periplasm), encoded by dcuA [KPN_04528] or dcuB [KPN_04367] or dcuC [KPN_00654].
- Succinate [cytosol] + D-tartrate [periplasm] <=> Succinate [periplasm] + D-tartrate [cytosol]. Succinate:D-tartrate antiporter (periplasm), encoded by dcuB [KPN_04367].
- D-tartrate [periplasm] <=> D-tartrate [cytosol]. D Tartrate facilitated transport periplasm, encoded by KPN_03641.
- L-Aspartate [periplasm] + 2 H+ [periplasm] => L-Aspartate [cytosol] + 2 H+ [cytosol]. Aspartate transport via proton symport (2 H) (periplasm), encoded by dctA [KPN_03878].
- L-Aspartate [periplasm] + 3 H+ [periplasm] => L-Aspartate [cytosol] + 3 H+ [cytosol]. L-asparate transport via proton symport (3 H) (periplasm), encoded by dcuA [KPN_04528] or dcuB [KPN_04367].
- L-Aspartate [periplasm] + H+ [periplasm] => L-Aspartate [cytosol] + H+ [cytosol]. L-aspartate transport in via proton symport (periplasm), encoded by gltP [KPN_04480].
- Beta-Alanine [periplasm] + H+ [periplasm] => Beta-Alanine [cytosol] + H+ [cytosol]. Beta-alanine transport in via proton symport (periplasm), encoded by cycA [KPN_04601].
- ATP [cytosol] + Butanesulfonate [periplasm] + H2O [cytosol] => ADP [cytosol] + Butanesulfonate [cytosol] + H+ [cytosol] + Phosphate [cytosol]. Butanesulfonate transport via ABC system (periplasm), encoded by (ssuA [KPN_00972] and ssuC [KPN_00970] and ssuB [KPN_00969]) or (tauA [KPN_00311] and tauB [KPN_00312] and tauC [KPN_00313]).
- ATP [cytosol] + Cobinamide [periplasm] + H2O [cytosol] => ADP [cytosol] + Cobinamide [cytosol] + H+ [cytosol] + Phosphate [cytosol]. Cobinamide transport via ABC system (uptake, periplasm) (EC 3.6.3.33), encoded by yadT [KPN_00173] and btuC [KPN_02169] and btuD [KPN_02166].
- ATP [cytosol] + Cob(I)alamin [periplasm] + H2O [cytosol] => ADP [cytosol] + Cob(I)alamin [cytosol] + H+ [cytosol] + Phosphate [cytosol]. Cob(1)alamin transport via ABC system (periplasm) (EC 3.6.3.33), encoded by yadT [KPN_00173] and btuC [KPN_02169] and btuD [KPN_02166].
- ATP [cytosol] + Cys Gly [periplasm] + H2O [cytosol] => ADP [cytosol] + Cys Gly [cytosol] + H+ [cytosol] + Phosphate [cytosol]. L-Cysteinylglycine (Cys-Gly) transport via ABC system (periplasm), encoded by dppD [KPN_03896] and dppF [KPN_03895] and dppA [KPN_03899] and dppB [KPN_03898] and dppC [KPN_03897].
- ATP [cytosol] + Choline [periplasm] + H2O [cytosol] => ADP [cytosol] + Choline [cytosol] + H+ [cytosol] + Phosphate [cytosol]. Choline transport via ABC system (periplasm), encoded by yehX [KPN_02565] and yehY [KPN_02566] and yehW [KPN_02564] and yehZ [KPN_02567].
- Choline [periplasm] + H+ [periplasm] => Choline [cytosol] + H+ [cytosol]. Choline transport via proton symport (periplasm), encoded by KPN_01014 or KPN_00587.
- CO2 [periplasm] <=> CO2 [cytosol]. CO2 transporter via diffusion (periplasm), encoded by KPN_SPONT.
- ATP [cytosol] + Coprogen [periplasm] + H2O [cytosol] => ADP [cytosol] + Coprogen [cytosol] + H+ [cytosol] + Phosphate [cytosol]. Coprogen transport via ABC system (periplasm), encoded by fhuC [KPN_00166] and fhuD [KPN_00167] and fhuB [KPN_00168].
- ATP [cytosol] + D-Carnitine [periplasm] + H2O [cytosol] => ADP [cytosol] + D-Carnitine [cytosol] + H+ [cytosol] + Phosphate [cytosol]. D-carnitine transport via ABC system (periplasm), encoded by proW [KPN_03009] and proV [KPN_03008] and proX [KPN_03010].
- D-Carnitine [periplasm] + H+ [periplasm] <=> D-Carnitine [cytosol] + H+ [cytosol]. D-carnitine outward transport (H+ antiport), encoded by proP [KPN_04503].
- ATP [cytosol] + L-Carnitine [periplasm] + H2O [cytosol] => ADP [cytosol] + L-Carnitine [cytosol] + H+ [cytosol] + Phosphate [cytosol]. L-carnitine transport via ABC system (periplasm), encoded by proV [KPN_03008] and proW [KPN_03009] and proX [KPN_03010].
- L-Carnitine [periplasm] + H+ [periplasm] <=> L-Carnitine [cytosol] + H+ [cytosol]. L-carnitine outward transport (H+ antiport), encoded by proP [KPN_04503].
- Cytosine [periplasm] + H+ [periplasm] => Cytosine [cytosol] + H+ [cytosol]. Cytosine transport in via proton symport (periplasm), encoded by KPN_00633.
- ATP [cytosol] + Crotonobetaine [periplasm] + H2O [cytosol] => ADP [cytosol] + Crotonobetaine [cytosol] + H+ [cytosol] + Phosphate [cytosol]. Crotonobetaine transport via ABC system (periplasm), encoded by proV [KPN_03008] and proW [KPN_03009] and proX [KPN_03010].
- Crotonobetaine [periplasm] + H+ [periplasm] <=> Crotonobetaine [cytosol] + H+ [cytosol]. Cronobetaine outward transport (H+ antiport), encoded by proP [KPN_04503].
- Cyanate [periplasm] + H+ [periplasm] => Cyanate [cytosol] + H+ [cytosol]. Cyanate transport via proton symport (periplasm), encoded by KPN_02734.
- ATP [cytosol] + D-Cysteine [periplasm] + H2O [cytosol] => ADP [cytosol] + D-Cysteine [cytosol] + H+ [cytosol] + Phosphate [cytosol]. D-cysteine uptake via ABC system (periplasm), no gene assigned.
- Cytidine [periplasm] + H+ [periplasm] => Cytidine [cytosol] + H+ [cytosol]. Cytidine transport in via proton symport (periplasm), encoded by nupG [KPN_03396] or nupC [KPN_02744].
- H+ [periplasm] + D-Lactate [periplasm] <=> H+ [cytosol] + D-Lactate [cytosol]. D-lactate transport via proton symport (periplasm), encoded by lldP [KPN_03947].
- Deoxyadenosine [periplasm] + H+ [periplasm] => Deoxyadenosine [cytosol] + H+ [cytosol]. Deoxyadenosine transport in via proton symport (periplasm), encoded by nupC [KPN_02744] or nupG [KPN_03396].
- D-Alanine [periplasm] + H+ [periplasm] => D-Alanine [cytosol] + H+ [cytosol]. D-alanine transport in via proton symport (periplasm), encoded by cycA [KPN_04601].
- Deoxycytidine [periplasm] + H+ [periplasm] => Deoxycytidine [cytosol] + H+ [cytosol]. Deoxycytidine transport in via proton symport (periplasm), encoded by nupG [KPN_03396] or nupC [KPN_02744].
- 2-Dehydro-3-deoxy-D-gluconate [periplasm] + H+ [periplasm] <=> 2-Dehydro-3-deoxy-D-gluconate [cytosol] + H+ [cytosol]. 2-dehydro-3-deoxy-D-gluconate transport via proton symport, reversible (periplasm), encoded by KPN_01123.
- Deoxyguanosine [periplasm] + H+ [periplasm] => Deoxyguanosine [cytosol] + H+ [cytosol]. Deoxyguanosine transport in via proton symport (periplasm), encoded by nupG [KPN_03396].
- Dihydroxyacetone [periplasm] <=> Dihydroxyacetone [cytosol]. Dihydroxyacetone transport via facilitated diffusion (periplasm), no gene assigned.
- Deoxyinosine [periplasm] + H+ [periplasm] => Deoxyinosine [cytosol] + H+ [cytosol]. Deoxyinosine transport in via proton symport (periplasm), encoded by nupG [KPN_03396].
- H+ [periplasm] + D-Serine [periplasm] => H+ [cytosol] + D-Serine [cytosol]. D-serine transport in via proton symport (periplasm), encoded by cycA [KPN_04601].
- Deoxyuridine [periplasm] + H+ [periplasm] => Deoxyuridine [cytosol] + H+ [cytosol]. Deoxyuridine transport in via proton symport (periplasm), encoded by nupC [KPN_02744] or nupG [KPN_03396].
- ATP [cytosol] + Ethanesulfonate [periplasm] + H2O [cytosol] => ADP [cytosol] + Ethanesulfonate [cytosol] + H+ [cytosol] + Phosphate [cytosol]. Ethanesulfonate transport via ABC system (periplasm), encoded by ssuA [KPN_00972] and ssuC [KPN_00970] and ssuB [KPN_00969].
- Ethanol [periplasm] + H+ [periplasm] <=> Ethanol [cytosol] + H+ [cytosol]. Ethanol reversible transport via proton symport (periplasm), no gene assigned.
- D-Fructose 6-phosphate [periplasm] + 2 Phosphate [cytosol] => D-Fructose 6-phosphate [cytosol] + 2 Phosphate [periplasm]. Fructose-6-phosphate transport via phosphate antiport (periplasm), encoded by uhpT [KPN_04069].
- Enterochelin [cytosol] + H+ [periplasm] => Enterochelin [periplasm] + H+ [cytosol]. Enterochelin transport (secretion), encoded by ybdA [KPN_00609].
- L-Fucose [periplasm] + H+ [periplasm] <=> L-Fucose [cytosol] + H+ [cytosol]. L-fucose transport via proton symport (periplasm), encoded by fucP [KPN_03152].
- Fumarate [periplasm] + 2 H+ [periplasm] => Fumarate [cytosol] + 2 H+ [cytosol]. Fumarate transport via proton symport (2 H) (periplasm), encoded by dctA [KPN_03878].
- Fumarate [periplasm] + 3 H+ [periplasm] => Fumarate [cytosol] + 3 H+ [cytosol]. Fumarate transport via proton symport (3 H) (periplasm), encoded by dcuB [KPN_04367] or dcuA [KPN_04528] or dcuC [KPN_00654].
- ATP [cytosol] + Sn-Glycero-3-phosphocholine [periplasm] + H2O [cytosol] => ADP [cytosol] + Sn-Glycero-3-phosphocholine [cytosol] + H+ [cytosol] + Phosphate [cytosol]. Sn-glycerol-3-phosphocholine transport via ABC system (periplasm), encoded by ugpA [KPN_03812] and ugpC [KPN_03810] and ugpE [KPN_03811] and ugpB [KPN_03813].
- ATP [cytosol] + Sn-Glycero-3-phosphoethanolamine [periplasm] + H2O [cytosol] => ADP [cytosol] + Sn-Glycero-3-phosphoethanolamine [cytosol] + H+ [cytosol] + Phosphate [cytosol]. Sn-glycerol-3-phosphoethanolamine transport via ABC system (periplasm), encoded by ugpA [KPN_03812] and ugpC [KPN_03810] and ugpE [KPN_03811] and ugpB [KPN_03813].
- ATP [cytosol] + Glycerophosphoglycerol [periplasm] + H2O [cytosol] => ADP [cytosol] + Glycerophosphoglycerol [cytosol] + H+ [cytosol] + Phosphate [cytosol]. Sn-glycerol-3-phosphoglycerol transport via ABC system (periplasm), encoded by ugpA [KPN_03812] and ugpC [KPN_03810] and ugpE [KPN_03811] and ugpB [KPN_03813].
- ATP [cytosol] + Sn-Glycero-3-phospho-1-inositol [periplasm] + H2O [cytosol] => ADP [cytosol] + Sn-Glycero-3-phospho-1-inositol [cytosol] + H+ [cytosol] + Phosphate [cytosol]. Sn-glycerol-3-phosphoethanolamine transport via ABC system (periplasm), encoded by ugpA [KPN_03812] and ugpC [KPN_03810] and ugpE [KPN_03811] and ugpB [KPN_03813].
- ATP [cytosol] + Glycerophosphoserine [periplasm] + H2O [cytosol] => ADP [cytosol] + Glycerophosphoserine [cytosol] + H+ [cytosol] + Phosphate [cytosol]. Sn-glycerol-3-phosphoserine transport via ABC system (periplasm), encoded by ugpA [KPN_03812] and ugpC [KPN_03810] and ugpE [KPN_03811] and ugpB [KPN_03813].
- D-Glucose 6-phosphate [periplasm] + 2 Phosphate [cytosol] => D-Glucose 6-phosphate [cytosol] + 2 Phosphate [periplasm]. Glucose-6-phosphate transport via phosphate antiport (periplasm), encoded by uhpT [KPN_04069].
- L-Galactonate [periplasm] + H+ [periplasm] => L-Galactonate [cytosol] + H+ [cytosol]. L-galactonate transport via proton symport (periplasm), encoded by KPN_01586.
- D-Galactonate [periplasm] + H+ [periplasm] => D-Galactonate [cytosol] + H+ [cytosol]. D-galactonate transport via proton symport (periplasm), encoded by dgoT [KPN_04094] or HMPHIOOD_04301.
- D-Galactarate [periplasm] + H+ [periplasm] <=> D-Galactarate [cytosol] + H+ [cytosol]. D-galactarte transport via proton symport, reversible (periplasm), encoded by gudP [KPN_03132] or garP [KPN_03539] or Kqq_0002_BV.
- D-Galacturonate [periplasm] + H+ [periplasm] <=> D-Galacturonate [cytosol] + H+ [cytosol]. D-galacturonate transport via proton symport, reversible (periplasm), encoded by exuT [KPN_03521].
- ATP [cytosol] + D-Galactose [periplasm] + H2O [cytosol] => ADP [cytosol] + D-Galactose [cytosol] + H+ [cytosol] + Phosphate [cytosol]. D-galactose transport via ABC system (periplasm) (EC 3.6.3.17), encoded by mglC [KPN_02586] and mglA [KPN_02587] and mglB [KPN_02588].
- D-Galactose [periplasm] + H+ [periplasm] => D-Galactose [cytosol] + H+ [cytosol]. D-galactose transport in via proton symport (periplasm), encoded by galP [KPN_03376].
- D-Glucosamine 6-phosphate [periplasm] + 2 Phosphate [cytosol] => D-Glucosamine 6-phosphate [cytosol] + 2 Phosphate [periplasm]. D-Glucosamine 6-phosphate transport via phosphate antiport (periplasm), encoded by uhpT [KPN_04069].
- D-Gluconate [periplasm] + H+ [periplasm] <=> D-Gluconate [cytosol] + H+ [cytosol]. D-gluconate transport via proton symport, reversible (periplasm), encoded by 16703_5_14_02424 or gntT [KPN_03785] or gntU [KPN_03800].
- D-Glucarate [periplasm] + H+ [periplasm] <=> D-Glucarate [cytosol] + H+ [cytosol]. D-glucarate transport via proton symport, reversible (periplasm), encoded by gudP [KPN_03132] or garP [KPN_03539] or Kqq_0002_BV.
- D-Glucuronate [periplasm] + H+ [periplasm] <=> D-Glucuronate [cytosol] + H+ [cytosol]. D-glucuronate transport via proton symport, reversible (periplasm), encoded by exuT [KPN_03521].
- ATP [cytosol] + D-Glucose [periplasm] + H2O [cytosol] => ADP [cytosol] + D-Glucose [cytosol] + H+ [cytosol] + Phosphate [cytosol]. D-glucose transport via ABC system (periplasm) (EC 3.6.3.17), encoded by mglC [KPN_02586] and mglA [KPN_02587] and mglB [KPN_02588].
- D-Glucose [periplasm] + H+ [periplasm] => D-Glucose [cytosol] + H+ [cytosol]. D-glucose transport in via proton symport (periplasm), encoded by galP [KPN_03376].
- ATP [cytosol] + L-Glutamine [periplasm] + H2O [cytosol] => ADP [cytosol] + L-Glutamine [cytosol] + H+ [cytosol] + Phosphate [cytosol]. L-glutamine transport via ABC system (periplasm) (EC 3.6.3.21), encoded by glnP [KPN_00839] and glnQ [KPN_00838] and glnH [KPN_00840].
- ATP [cytosol] + L-Glutamate [periplasm] + H2O [cytosol] => ADP [cytosol] + L-Glutamate [cytosol] + H+ [cytosol] + Phosphate [cytosol]. L-glutamate transport via ABC system (periplasm) (EC 3.6.3.21), encoded by gltJ [KPN_00680] and gltL [KPN_00678] and gltK [KPN_00679] and gltI [KPN_00681].
- L-Glutamate [periplasm] + H+ [periplasm] <=> L-Glutamate [cytosol] + H+ [cytosol]. L-glutamate transport via proton symport, reversible (periplasm), encoded by gltP [KPN_04480].
- L-Glutamate [periplasm] + Sodium [periplasm] => L-Glutamate [cytosol] + Sodium [cytosol]. Na+/glutamate symport (periplasm), encoded by gltS [KPN_04012].
- D-Glyceraldehyde [periplasm] <=> D-Glyceraldehyde [cytosol]. Glyceraldehyde facilitated diffusion (periplasm), encoded by glpF [KPN_03485] or glpF [KPN_04010].
- ATP [cytosol] + Glycine betaine [periplasm] + H2O [cytosol] => ADP [cytosol] + Glycine betaine [cytosol] + H+ [cytosol] + Phosphate [cytosol]. Glycine betaine transport via ABC system (periplasm), encoded by (yehX [KPN_02565] and yehY [KPN_02566] and yehW [KPN_02564] and yehZ [KPN_02567]) or (proV [KPN_03008] and proW [KPN_03009] and 16870_8_58_03742).
- Glycine betaine [periplasm] + H+ [periplasm] => Glycine betaine [cytosol] + H+ [cytosol]. Glycine betaine transport via proton symport (periplasm), encoded by KPN_01014 or proP [KPN_04503].
- ATP [cytosol] + Glycerol 3-phosphate [periplasm] + H2O [cytosol] => ADP [cytosol] + Glycerol 3-phosphate [cytosol] + H+ [cytosol] + Phosphate [cytosol]. Sn-Glycerol 3-phosphate transport via ABC system (periplasm) (EC 3.6.3.20), encoded by ugpA [KPN_03812] and ugpC [KPN_03810] and ugpE [KPN_03811] and ugpB [KPN_03813].
- Glycerol 3-phosphate [periplasm] + Phosphate [cytosol] => Glycerol 3-phosphate [cytosol] + Phosphate [periplasm]. Glycerol-3-phosphate : phosphate antiporter (periplasm), encoded by glpT [KPN_02646].

Subsystem: Transport, Inner Membrane